One subsystem of Model Exported from COBRA Toolbox (sysbiolux/ISB705MetabolicNetworkModeling), a genome-scale metabolic model of Arabidopsis thaliana: 28 reactions and 23 genes.

1. glycerophosphoryl diester phosphodiesterase family protein, EC 3.1.4.2
   H2O_c + sn-glycero-3-Phosphocholine => Choline + sn-Glycerol 3-phosphate  (unknownCompartment3)

2. ATP:choline phosphotransferase, EC 2.7.1.32
   ATP_c + Choline <=> ADP_c + Choline phosphate  (unknownCompartment3)

3. CTP:choline-phosphate cytidylyltransferase, EC 2.7.7.15
   CTP_c + Choline phosphate => CDP-choline + Pyrophosphate_c  (unknownCompartment3)
   Genes: CCT1

4. diacylglycerol cholinephosphotransferase, EC 2.7.8.2
   1,2-Diacyl-sn-glycerol + CDP-choline => CMP + Phosphatidylcholine  (unknownCompartment3)

5. phospholipase D alpha 2 / PLD alpha 2 (PLDALPHA2) (PLD2) / choline phosphatase 2, EC 3.1.4.4
   H2O_c + Phosphatidylcholine => Choline + Phosphatidate  (unknownCompartment3)
   Genes: PLDEPSILON or PLDBETA1 or PLDP2 or PLDALPHA1 or PLDGAMMA3 or PLDGAMMA1 or PLDALPHA3

6. phosphatidate cytidylyltransferase / CDP-diglyceride synthetase (CDS1), EC 2.7.7.41
   CTP_c + Phosphatidate => CDP-diacylglycerol + Pyrophosphate_c  (unknownCompartment3)
   Genes: CDS1 or AT4G26770

7. phosphatidylglycerolphosphate synthase (PGS1), EC 2.7.8.5
   CDP-diacylglycerol + sn-Glycerol 3-phosphate => CMP + Phosphatidylglycerophosphate  (unknownCompartment3)
   Genes: PGP1 or PGPS2

8. Phosphatidylglycerophosphate phosphohydrolase, EC 3.1.3.27
   H2O_c + Phosphatidylglycerophosphate <=> Orthophosphate_c + Phosphatidylglycerol  (unknownCompartment3)

9. phosphatidate phosphatase, EC 3.1.3.4
   H2O_c + Phosphatidate <=> 1,2-Diacyl-sn-glycerol + Orthophosphate_c  (unknownCompartment3)

10. aminoalcoholphosphotransferase (AAPT1), EC 2.7.8.1
   1,2-Diacyl-sn-glycerol + CDP-ethanolamine => CMP + Phosphatidylethanolamine  (unknownCompartment3)
   Genes: AAPT1

11. phospholipase D alpha 2 / PLD alpha 2 (PLDALPHA2) (PLD2) / choline phosphatase 2, EC 3.1.4.4
   H2O_c + Phosphatidylethanolamine => Ethanolamine + Phosphatidate  (unknownCompartment3)
   Genes: PLDEPSILON or PLDBETA1 or PLDP2 or PLDALPHA1 or PLDGAMMA3 or PLDGAMMA1 or PLDALPHA3

12. ATP:ethanolamine O-phosphotransferase, EC 2.7.1.82
   ATP_c + Ethanolamine => ADP_c + Ethanolamine phosphate  (unknownCompartment3)

13. phosphoethanolamine N-methyltransferase 2, putative (NMT2), EC 2.1.1.103
   Ethanolamine phosphate + S-Adenosyl-L-methionine => N-Methylethanolamine phosphate + S-Adenosyl-L-homocysteine  (unknownCompartment3)

14. phosphoethanolamine N-methyltransferase 2, putative (NMT2), EC 2.1.1.103
   N-Methylethanolamine phosphate + S-Adenosyl-L-methionine => Phosphodimethylethanolamine + S-Adenosyl-L-homocysteine  (unknownCompartment3)

15. phosphoethanolamine N-methyltransferase 2, putative (NMT2), EC 2.1.1.103
   Phosphodimethylethanolamine + S-Adenosyl-L-methionine => Choline phosphate + S-Adenosyl-L-homocysteine  (unknownCompartment3)

16. ethanolamine-phosphate cytidylyltransferase, putative / phosphorylethanolamine transferase, putative / CTP:phosphoethanolamine cytidylyltransferase, putative, EC 2.7.7.14
   CTP_c + Ethanolamine phosphate => CDP-ethanolamine + Pyrophosphate_c  (unknownCompartment3)
   Genes: PECT1

17. phosphatidyl serine synthase family protein
   L-Serine_c + Phosphatidylethanolamine => Ethanolamine + Phosphatidylserine  (unknownCompartment3)

18. phosphatidylserine decarboxylase, EC 4.1.1.65
   Phosphatidylserine => CO2_c + Phosphatidylethanolamine  (unknownCompartment3)
   Genes: PSD1

19. diacylglycerol kinase (ATDGK1), EC 2.7.1.107
   1,2-Diacyl-sn-glycerol + ATP_c => ADP_c + Phosphatidate  (unknownCompartment3)
   Genes: DGK1 or DGK2

20. CDP-diacylglycerol--inositol 3-phosphatidyltransferase / phosphatidylinositol synthase (PIS1), EC 2.7.8.11
   CDP-diacylglycerol + myo-Inositol => 1-Phosphatidyl-D-myo-inositol + CMP  (unknownCompartment3)
   Genes: PIS1 or PIS2

21. phosphatidylserine synthase 1, EC 2.7.8.-
   L-Serine_c + Phosphatidylcholine => Choline + Phosphatidylserine  (unknownCompartment3)

22. dihydroxyacetone 3-phosphate reductase (dhaprd), EC 1.1.1.94
   NAD+ + sn-Glycerol 3-phosphate <=> Glycerone phosphate_c + H+_c + NADH  (unknownCompartment3)

23. glycerol-3-phosphate dehydrogenase, putative, EC 1.1.99.5
   FAD + sn-Glycerol 3-phosphate <=> FADH2 + Glycerone phosphate_c  (unknownCompartment3)
   Genes: SDP6

24. short-chain dehydrogenase/reductase family protein, EC 1.1.1.101
   Acylglycerone phosphate + H+_c + NADPH => 1-Acyl-sn-glycerol 3-phosphate + NADP+  (unknownCompartment3)
   Genes: AT5G10050

25. phospholipid/glycerol acyltransferase family protein, EC 2.3.1.51
   1-Acyl-sn-glycerol 3-phosphate + Acyl-CoA => CoA_c + Phosphatidate  (unknownCompartment3)
   Genes: ATS2

26. glycerol-3-phosphate acyltransferase, chloroplast (ATS1), EC 2.3.1.15
   Acyl-CoA + sn-Glycerol 3-phosphate => 1-Acyl-sn-glycerol 3-phosphate + CoA_c  (unknownCompartment3)

27. branched chain alpha-keto acid dehydrogenase E2 subunit (din3), EC 2.3.1.-
   Acyl-CoA + sn-Glycerol 3-phosphate => 2-Acyl-sn-glycerol 3-phosphate + CoA_c  (unknownCompartment3)
   Genes: CTF7

28. glycerophosphoryl diester phosphodiesterase family protein, EC 3.1.4.2
   H2O_c + sn-glycero-3-Phosphoethanolamine => Ethanolamine + sn-Glycerol 3-phosphate  (unknownCompartment3)

Genes: SDP6, PLDEPSILON, PLDBETA1, PLDP2, PLDALPHA1, PLDGAMMA3, PLDGAMMA1, PLDALPHA3, CDS1, AT4G26770, PGP1, PGPS2, PIS1, PIS2, PECT1, PSD1, AAPT1, DGK1, DGK2, ATS2, AT5G10050, CTF7, CCT1

Subsystem: Glycerophospholipid metabolism